A KEGG organism pathway
Organism: Acinetobacter baumannii AYE (Prokaryotes > Bacteria > other Gammaproteobacteria > Acinetobacter)
Projected from a reference pathway through KEGG orthologs, so not all of it need apply to this organism.

Reactions
- L-Asparagine => L-Aspartate. L-Asparagine + H2O <=> L-Aspartate + Ammonia (R00485, EC 3.5.1.1). Catalysed by L-asparaginase: ABAYE3351.
- 3-Cyano-L-alanine => gamma-Glutamyl-beta-cyanoalanine. 3-Cyano-L-alanine + L-Glutamate <=> gamma-Glutamyl-beta-cyanoalanine + H2O (R03970, EC 2.3.2.2). Catalysed by gamma-glutamyltranspeptidase / glutathione hydrolase: ggt (ABAYE2905).
- 3-Aminopropiononitrile => gamma-Glutamyl-beta-aminopropiononitrile. 3-Aminopropiononitrile + L-Glutamate <=> gamma-Glutamyl-beta-aminopropiononitrile + H2O (R03971, EC 2.3.2.2). Catalysed by gamma-glutamyltranspeptidase / glutathione hydrolase: ggt.
- Glycine <=> L-Serine. 5,10-Methylenetetrahydrofolate + Glycine + H2O <=> Tetrahydrofolate + L-Serine (R00945, EC 2.1.2.1). Catalysed by glycine hydroxymethyltransferase: glyA (ABAYE1171).

This pathway is Cyanoamino acid metabolism - Acinetobacter baumannii AYE.
KEGG pathway aby00460
Class: Metabolism > Metabolism of other amino acids
